EMBL GEMs Propionibacterium namnetense NTS 31307302: Membrane Lipid Metabolism
Organism: Propionibacterium namnetense NTS 31307302
18 reactions and 4 genes.
The model file names no subsystems; reactions are grouped by the subsystem or pathway that their identifiers have in BiGG, VMH, KEGG or MetaCyc, so a group may be only a fragment of its pathway.

- 2 Acetyl-CoA <-> Acetoacetyl-CoA + CoA in the cytosol. Acetyl-CoA C-acetyltransferase (EC 2.3.1.9), no gene assigned.
- Acetyl-CoA + Dodecanoyl-CoA (n-C12:0CoA) <-> 3-Oxotetradecanoyl-CoA + CoA in the cytosol. Acetyl-CoA C-acyltransferase (dodecanoyl-CoA) (r) (EC 2.3.1.9), no gene assigned.
- 3-Oxotetradecanoyl-CoA + H+ + NADH <-> (S)-3-Hydroxytetradecanoyl-CoA + NAD+ in the cytosol. 3-hydroxyacyl-CoA dehydrogenase (3-oxotetradecanoyl-CoA) (EC 1.1.1.35), no gene assigned.
- (S)-3-Hydroxytetradecanoyl-CoA <-> H2O + Trans-Tetradec-2-enoyl-CoA in the cytosol. 3-hydroxyacyl-CoA dehydratase (3-hydroxytetradecanoyl-CoA) (EC 4.2.1.74), no gene assigned.
- FAD + Tetradecanoyl-CoA (n-C14:0CoA) <-> FADH2 + Trans-Tetradec-2-enoyl-CoA in the cytosol. Acyl-CoA dehydrogenase (tetradecanoyl-CoA) (EC 1.3.99.3), encoded by WP_063811789.1.
- Acetyl-CoA + ATP + Bicarbonate -> ADP + H+ + Malonyl-CoA + Phosphate in the cytosol. Acetyl-CoA carboxylase (EC 6.4.1.2), encoded by WP_063811412.1 and WP_063811705.1.
- Acyl carrier protein + Malonyl-CoA <-> CoA + Malonyl-[acyl-carrier protein] in the cytosol. Malonyl-CoA-ACP transacylase (EC 2.3.1.86), encoded by WP_082863999.1.
- Acetyl-CoA + H+ + Malonyl-[acyl-carrier protein] -> Acetoacetyl-ACP + CO2 + CoA in the cytosol. Beta-ketoacyl-ACP synthase (2) (EC 2.3.1.180), no gene assigned.
- Butanoyl-CoA + FAD <-> Crotonoyl-CoA + FADH2 in the cytosol. Acyl-CoA dehydrogenase (butanoyl-CoA) (EC 1.3.99.3), encoded by WP_063811789.1.
- FAD + Hexanoyl-CoA (n-C6:0CoA) <-> FADH2 + Trans-Hex-2-enoyl-CoA in the cytosol. Acyl-CoA dehydrogenase (hexanoyl-CoA) (EC 1.3.99.3), encoded by WP_063811789.1.
- FAD + Octanoyl-CoA (n-C8:0CoA) <-> FADH2 + Trans-Oct-2-enoyl-CoA in the cytosol. Acyl-CoA dehydrogenase (octanoyl-CoA) (EC 1.3.99.3), encoded by WP_063811789.1.
- (S)-3-Hydroxyoctanoyl-CoA <-> H2O + Trans-Oct-2-enoyl-CoA in the cytosol. 3-hydroxyacyl-CoA dehydratase (3-hydroxyoctanoyl-CoA) (EC 4.2.1.74), no gene assigned.
- Decanoyl-CoA (n-C10:0CoA) + FAD <-> Trans-Dec-2-enoyl-CoA + FADH2 in the cytosol. Acyl-CoA dehydrogenase (decanoyl-CoA) (EC 1.3.99.3), encoded by WP_063811789.1.
- FAD + Palmitoyl-CoA (n-C16:0CoA) <-> FADH2 + Trans-Hexadec-2-enoyl-CoA in the cytosol. Acyl-CoA dehydrogenase (hexadecanoyl-CoA) (EC 1.3.99.3), encoded by WP_063811789.1.
- Hexadecenoyl-CoA (n-C16:1CoA) <-> Trans-Hexadec-2-enoyl-CoA in the cytosol. 3-cis-2-trans-enoyl-CoA isomerase (EC 5.3.3.8), no gene assigned.
- FAD + Stearoyl-CoA (n-C18:0CoA) <-> FADH2 + Trans-Octadec-2-enoyl-CoA in the cytosol. Acyl-CoA dehydrogenase (octadecanoyl-CoA), encoded by WP_063811789.1.
- Octadecenoyl-CoA (n-C18:1CoA) <-> Trans-Octadec-2-enoyl-CoA in the cytosol. 3-cis-2-trans-enoyl-CoA isomerase (EC 5.3.3.8), no gene assigned.
- 3-Oxooctanoyl-CoA + H+ + NADH <-> (S)-3-Hydroxyoctanoyl-CoA + NAD+ in the cytosol. 3-hydroxyacyl-CoA dehydrogenase (3-oxooctanoyl-CoA) (EC 1.1.1.35), no gene assigned.